Cardiolipin Biosynthesis CL(10:0/i-15:0/21:0/a-25:0) (SMP0181490, PW183182)

Organism: Homo sapiens
Category: Metabolic

Summary
Cardiolipin (CL) is an important component of the inner mitochondrial membrane where it constitutes about 20% of the total lipid composition. It is essential for the optimal function of numerous enzymes that are involved in mitochondrial energy metabolism (Wikipedia). Cardiolipin biosynthesis occurs mainly in the mitochondria, but there also exists an alternative synthesis route for CDP-diacylglycerol that takes place in the endoplasmic reticulum. This second route may supplement this pathway. All membrane-localized enzymes are coloured dark green in the image. First, dihydroxyacetone phosphate (or glycerone phosphate) from glycolysis is used by the cytosolic enzyme glycerol-3-phosphate dehydrogenase [NAD(+)] to synthesize sn-glycerol 3-phosphate. Second, the mitochondrial outer membrane enzyme glycerol-3-phosphate acyltransferase esterifies an acyl-group to the sn-1 position of sn-glycerol 3-phosphate to form 1-acyl-sn-glycerol 3-phosphate (lysophosphatidic acid or LPA). Third, the enzyme 1-acyl-sn-glycerol-3-phosphate acyltransferase converts LPA into phosphatidic acid (PA or 1,2-diacyl-sn-glycerol 3-phosphate) by esterifying an acyl-group to the sn-2 position of the glycerol backbone. PA is then transferred to the inner mitochondrial membrane to continue cardiolipin synthesis. Fourth, magnesium-dependent phosphatidate cytidylyltransferase catalyzes the conversion of PA into CDP-diacylglycerol. Fifth, CDP-diacylglycerol--glycerol-3-phosphate 3-phosphatidyltransferase synthesizes phosphatidylglycerophosphate (PGP). Sixth, phosphatidylglycerophosphatase and protein-tyrosine phosphatase dephosphorylates PGP to form phosphatidylglycerol (PG). Last, cardiolipin synthase catalyzes the synthesis of cardiolipin by transferring a phosphatidyl group from a second CDP-diacylglycerol to PG. It requires a divalent metal cation cofactor.

References
PMID 16678169, PMID 21173190, PMID 22409430, PMID 18238778, PMID 16460752, PMID 24549054, PMID 7772607, PMID 14702039, PMID 17974005